Tryptophan Synthesis in an organism or community that the file does not name
Subsystem of 2015_09_11_model (marichards/methanococcus), a genome-scale metabolic model of an organism or community that the file does not name. It holds 8 reactions and 7 genes.

reaction | equation | compartment | EC | gene rule | PMID
rxn00726_c0: Chorismate pyruvate-lyase (amino-accepting) | NH3 + Chorismate => H + H2O + Pyruvate + Anthranilate | cytosol | 4.1.3.27 | mmp1006 and mmp1005 | -
rxn00791_c0: N-(5-Phospho-D-ribosyl)anthranilate:pyrophosphate | PRPP + Anthranilate => PPi + N-5-phosphoribosyl-anthranilate | cytosol | 2.4.2.18 | mmp1007 | -
rxn02508_c0: N-(5-Phospho-beta-D-ribosyl)anthranilate ketol-isomerase | N-5-phosphoribosyl-anthranilate <=> 1-2-carboxyphenylamino-1-deoxyribulose_5-phosphate | cytosol | 5.3.1.24 | mmp1004 | -
rxn02507_c0: 1-(2-Carboxyphenylamino)-1-deoxy-D-ribulose-5-phosphate | H + 1-2-carboxyphenylamino-1-deoxyribulose_5-phosphate => CO2 + H2O + Indoleglycerol_phosphate | cytosol | 4.1.1.48 | mmp1008 | -
rxn01682_c0: (1S,2R)-1-C-(indol-3-yl)glycerol 3-phosphate | Indoleglycerol_phosphate <=> Glyceraldehyde3-phosphate + indol | cytosol | 4.1.2.8, 4.2.1.20 | mmp1002 and mmp1003 | -
rxn00474_c0: L-Serine hydro-lyase (adding indoleglycerol-phosphate) | L-Serine + indol => H2O + L-Tryptophan | cytosol | 4.2.1.20 | mmp1002 and mmp1003 | -
rxn01964_c0: L-Serine hydro-lyase (adding indoleglycerol-phosphate) | L-Serine + Indoleglycerol_phosphate => H2O + Glyceraldehyde3-phosphate + L-Tryptophan | cytosol | 4.2.1.20 | mmp1002 and mmp1003 | -
rxn00727_c0: Chorismate pyruvate-lyase (amino-accepting) | L-Glutamine + Chorismate => H + L-Glutamate + Pyruvate + Anthranilate | cytosol | 4.1.3.27 | mmp1006 and mmp1005 | -

Genes: mmp1002, mmp1003, mmp1008, mmp1006, mmp1005, mmp1004, mmp1007